A KEGG organism pathway
Organism: Helicobacter pylori oki112 (Prokaryotes > Bacteria > Campylobacterota > Helicobacter)
Projected from a reference pathway through KEGG orthologs, so not all of it need apply to this organism.

## Reactions
* Ammonia => L-Glutamine. ATP + L-Glutamate + Ammonia <=> ADP + Orthophosphate + L-Glutamine (R00253, EC 6.3.1.2). Catalysed by glutamine synthetase: glnA (HPOKI112_04510).
* L-Glutamate <=> Ammonia. L-Glutamate + NADP+ + H2O <=> 2-Oxoglutarate + Ammonia + NADPH + H+ (R00248, EC 1.4.1.4). Catalysed by glutamate dehydrogenase (NADP+): HPOKI112_05670.
* CO2 => HCO3-. HCO3- + H+ <=> CO2 + H2O (R10092, EC 4.2.1.1). Catalysed by carbonic anhydrase: HPOKI112_00020; carbonic anhydrase: HPOKI112_06275.
* 2-Nitropropane => Nitrite. Ethylnitronate + Oxygen + Reduced FMN <=> Acetaldehyde + Nitrite + FMN + H2O (R00025, EC 1.13.12.16). Catalysed by nitronate monooxygenase: HPOKI112_03165.
* Formamide => Ammonia + Formate. Formamide + H2O <=> Formate + Ammonia (R00524, EC 3.5.1.49). Catalysed by formamidase: amiF (HPOKI112_06575).

## Compounds on the reference map, across all species
Oxygen; CO2; Ammonia; L-Glutamate; Formate; L-Glutamine; Nitrite; Carbamoyl phosphate; Hydroxylamine; Nitrate; HCO3-; Formamide; Nitric oxide; Nitrogen; Nitrile; Nitrous oxide; Cyanate; Carbamate; Hydrazine; Nitroalkane

The pathway described above: Nitrogen metabolism - Helicobacter pylori oki112
KEGG pathway hpyc00910
Class: Metabolism > Energy metabolism

The biological process of the nitrogen cycle is a complex interplay among many microorganisms catalyzing different reactions, where nitrogen is found in various oxidation states ranging from +5 in nitrate to -3 in ammonia. The core nitrogen cycle involves four reduction pathways and two oxidation pathways. Nitrogen fixation is the process of reducing atmospheric molecular nitrogen to ammonia, a biologically useful reduced form incorporated into amino acids and other vital compounds. The ability of fixing atmospheric nitrogen by the nitrogenase enzyme complex is present in restricted prokaryotes (diazotrophs). The other reduction pathways are assimilatory nitrate reduction and dissimilatory nitrate reduction both for conversion to ammonia, and denitrification. Denitrification is a respiration in which nitrate or nitrite is reduced as a terminal electron acceptor under low oxygen or anoxic conditions, producing gaseous nitrogen compounds (N2, NO and N2O) to the atmosphere. The two oxidation pathways are nitrification and anaerobic ammonium oxidation (anammox). Nitrification is the oxidation of ammonia (NH3) with oxygen into nitrite followed by the oxidation of nitrite into nitrate. The first step is performed by ammonia-oxidizing microorganisms (e.g., Nitrosomonas and Nitrosococcus) and the second step by nitrite-oxidizing microorganisms (e.g., Nitrobacter). Anammox is a biochemical process of oxidizing ammonium (NH4+) into dinitrogen gas (N2) using nitrite as an electron acceptor. It occurs in the anammoxosome, a membrane bound compartment inside the cytoplasm, of anammox bacteria (e.g., Planctomycetes).

## Related pathways
* Arginine biosynthesis; Alanine, aspartate and glutamate metabolism; Cyanoamino acid metabolism; Glyoxylate and dicarboxylate metabolism; Methane metabolism; Other carbon fixation pathways
